SRR9205944.asm1 (Gibbons-Lab/2021_microbiome_course_data): Inositol phosphate metabolism
Organism: an organism or community that the file does not name
3 reactions and 3 genes.
The model file names no subsystems; reactions are grouped by the subsystem or pathway that their identifiers have in BiGG, VMH, KEGG or MetaCyc, so a group may be only a fragment of its pathway.

- D-Glucose 6-phosphate => 1D-myo-Inositol 1-phosphate in the cytosol. Myo Inositol 1 phosphate synthase (EC 5.5.1.4), encoded by k141_117_14 or k141_26_18. MetaNetX MNXR101571.
- D-Glucose 6-phosphate <=> 1D-myo-Inositol 3-phosphate in the cytosol. 1D-myo-inositol-3-phosphate lyase (isomerizing) (EC 5.5.1.4), encoded by k141_117_14. Rhea 10716, 10717; KEGG R07324; MetaNetX MNXR101575.
- H2O + 1D-myo-Inositol 3-phosphate => Myo-Inositol + Phosphate in the cytosol. 1D-myo-Inositol 3-phosphate phosphohydrolase (EC 3.1.3.25), encoded by k141_89_42. Rhea 30739, 30740; KEGG R01187; MetaNetX MNXR101574.

Genes: k141_117_14, k141_26_18, k141_89_42